AGORA2 Cutibacterium acnes HL096PA2: Glyoxylate and dicarboxylate metabolism
Organism: Cutibacterium acnes HL096PA2
5 reactions and 4 genes.

1. 2-Hydroxy-3-oxoadipate glyoxylate-lyase (carboxylating) (2H3OGL)
   2-Hydroxy-3-oxoadipate + Carbon dioxide ⇌ 2-Oxoglutarate + glyoxylate + proton  (cytosol)
   Genes: HMPREF9338_RS09155

2. Glycerate Kinase (GLYCK2), EC 2.7.1.165, 2.7.1.31
   ATP + D-glycerate → D-Glycerate 2-phosphate + ADP + proton  (cytosol)
   Genes: HMPREF9338_RS10775 or WP_002520548.1

3. Ketohexokinase (D-Xylulose) (KHK2), EC 2.7.1.5
   ATP + D-xylulose → ADP + proton + D-Xylulose 1-phosphate  (cytosol)

4. D-Fructose 1-Phosphate D-Glyceraldehyde-3-Phosphate-Lyase (FBA4), EC 4.1.2.19
   D-Xylulose 1-phosphate ⇌ Dihydroxyacetone phosphate + glycolaldehyde  (cytosol)

5. Phosphoglycolate Phosphatase (PGLYCP), EC 3.1.3.18
   2-phosphonatoglycolate(3-) + Water → glycolate + hydrogenphosphate  (cytosol)
   Genes: HMPREF9338_RS01645